Glycine and Serine Metabolism in an organism or community that the file does not name
Subsystem of 151 (SBRG/bigg_models), a genome-scale metabolic model of an organism or community that the file does not name. It holds 14 reactions and 15 genes.

- NADP+ + D-Serine <-> 2-Aminomalonate semialdehyde + NADPH + H+ in the cytosol. D-serine dehydrogenase, encoded by ECW_m1675.
- L-Serine + NADP+ <-> 2-Aminomalonate semialdehyde + NADPH + H+ in the cytosol. L-serine dehydrogenase (EC 1.1.1.276), encoded by ECW_m1675.
- (R)-Glycerate + ATP -> D-Glycerate 2-phosphate + ADP + H+ in the cytosol. Glycerate kinase (EC 2.7.1.165, 2.7.1.31), encoded by ECW_m3392.
- O2 + N-Methyltryptophan + H2O -> L-Tryptophan + Formaldehyde + Hydrogen peroxide in the cytosol. N-methyltryptophan oxidase (EC 1.5.3.2), encoded by ECW_m1166.
- NAD+ + 3-Phospho-D-glycerate -> NADH + 3-Phosphohydroxypyruvate + H+ in the cytosol. Phosphoglycerate dehydrogenase (EC 1.1.1.95), encoded by ECW_m3168.
- 3-Phosphohydroxypyruvate + L-Glutamate -> O-Phospho-L-serine + 2-Oxoglutarate in the cytosol. Phosphoserine transaminase (EC 2.6.1.52), encoded by ECW_m1017.
- O-Phospho-L-serine + H2O -> Phosphate + L-Serine in the cytosol. Phosphoserine phosphatase (L-serine) (EC 3.1.3.3), encoded by ECW_m4750.
- 5,6,7,8-Tetrahydrofolate + L-Serine <-> H2O + Glycine + 5,10-Methylenetetrahydrofolate in the cytosol. Glycine hydroxymethyltransferase, reversible (EC 2.1.2.1), encoded by ECW_m2777.
- Acetyl-CoA + Glycine <-> CoA + L-2-Amino-3-oxobutanoate in the cytosol. Glycine C-acetyltransferase (EC 2.3.1.29, 2.3.1.37), encoded by ECW_m3896.
- L-Serine -> Ammonium + Pyruvate in the cytosol. L-serine deaminase (EC 4.3.1.15, 4.3.1.17, 4.3.1.19), encoded by ECW_m3381 or ECW_m4071 or ECW_m3007 or ECW_m4007.
- O-Phospho-L-serine + H2O -> Phosphate + L-Serine in the periplasm. Phospho-L-serine phosphatase (periplasmic) (EC 3.1.3.3), encoded by ECW_m4420.
- O2 + H2O + Sarcosine -> Formaldehyde + Glycine + Hydrogen peroxide in the cytosol. Sarcosine oxidase (EC 1.5.3.1), encoded by ECW_m1166.
- D-Serine -> Ammonium + Pyruvate in the cytosol. D-serine deaminase (EC 4.3.1.18), encoded by ECW_m2599.
- L-Threonine + NAD+ -> NADH + L-2-Amino-3-oxobutanoate + H+ in the cytosol. L-threonine dehydrogenase (EC 1.1.1.103), encoded by ECW_m3895.

Genes: ECW_m1675, ECW_m2777, ECW_m3896, ECW_m3392, ECW_m1166, ECW_m3168, ECW_m1017, ECW_m4750, ECW_m4420, ECW_m2599, ECW_m3381, ECW_m4071, ECW_m3007, ECW_m4007, ECW_m3895